Biosynthesis of unsaturated fatty acids - Enterobacter sp. JJBC
KEGG pathway entj01040
Organism: Enterobacter sp. JJBC (Prokaryotes > Bacteria > Enterobacteria > Enterobacter)
Genes are placed on KEGG's reference pathway by orthology. The organism may not use every step.
Only part of this genome's gene assignments is listed here.
Class: Metabolism > Lipid metabolism

Reactions:
  Palmitoyl-CoA => Hexadecanoic acid. Palmitoyl-CoA + H2O <=> CoA + Hexadecanoic acid (R01274, EC 3.1.2.20, 3.1.2.-). Catalysed by acyl-CoA thioesterase II: tesB (RY075_05585); acyl-CoA thioesterase: yciA (RY075_13005).
